Fatty Acid Degradation in Streptococcus pyogenes MGAS1882
Subsystem of 1010840.4 (emmamglass/PATHGENN), a genome-scale metabolic model of Streptococcus pyogenes MGAS1882. It holds 3 reactions and 7 genes.
The model file names no subsystems; reactions are grouped by the subsystem or pathway that their identifiers have in BiGG, VMH, KEGG or MetaCyc, so a group may be only a fragment of its pathway.
The model names genes by KEGG entries, such as stg:MGAS15252_0060. These are probably homologs, not this organism's own genes.

reaction | equation | compartment | EC | gene rule | PMID
rxn05871_c: primary_alcohol:NAD+ oxidoreductase | 1-Alcohol + NAD <=> NADH + H+ + RCHO | cytosol | 1.1.1.1, 1.1.1.71 | stg:MGAS15252_0060 or std:SPPN_10495 or stg:MGAS15252_0061 | -
rxn34630_c: Probable Enoyl-Coa Hydratase/Isomerase | Crotonyl-CoA + H2O <=> (S)-3-Hydroxybutyryl-CoA | cytosol | 4.2.1.-, 4.2.1.17, 4.2.1.55 | dex:HWD60_13890 | -
rxn31210_c: Acetyl-Coa C-Acyltransferase, Putative / 3-Ketoacyl-Coa Thiolase, Putative | 2 Acetyl-CoA <=> CoA + Acetoacetyl-CoA | cytosol | 2.3.1.9 | sph:MGAS10270_Spy1461 or stg:MGAS15252_0155 or stg:MGAS15252_0461 | -

Genes: stg:MGAS15252_0060, std:SPPN_10495, stg:MGAS15252_0061, dex:HWD60_13890, sph:MGAS10270_Spy1461, stg:MGAS15252_0155, stg:MGAS15252_0461